One subsystem of SRR9205629.asm1 (Gibbons-Lab/2021_microbiome_course_data), a genome-scale metabolic model of an organism or community that the file does not name: 6 reactions and 6 genes.
The model file names no subsystems; reactions are grouped by the subsystem or pathway that their identifiers have in BiGG, VMH, KEGG or MetaCyc, so a group may be only a fragment of its pathway.

- DAMP + DATP ⇌ 2 DADP in the cytosol. Adenylate kinase (d form), encoded by k141_60_9.
- H2O + 3'-Phosphoadenylyl sulfate → Adenosine 5'-phosphosulfate + Phosphate in the cytosol. 3'-Phospho-5'-adenylyl sulfate 3'-phosphohydrolase (EC 3.1.3.7), encoded by k141_68_254.
- CMP + CTP ⇌ 2 CDP in the cytosol. Adenylate kinase, encoded by k141_60_9.
- CTP + DCMP ⇌ CDP + DCDP in the cytosol. Adenylate kinase, encoded by k141_60_9.
- DUDP + H2O → DUMP + H+ + Phosphate in the cytosol. Nucleoside-diphosphatase (dUDP) (EC 3.6.1.23), encoded by k141_52_122.
- ATP + H+ + Sulfate → Adenosine 5'-phosphosulfate + Diphosphate in the cytosol. Sulfate adenylyltransferase (EC 2.7.7.4), encoded by k141_68_256 or (k141_68_257 and k141_68_258).

Genes: k141_60_9, k141_68_254, k141_52_122, k141_68_256, k141_68_257, k141_68_258

Subsystem: Nucleotides